Fructose and mannose metabolism in Acidaminococcus fermentans DSM 20731
Subsystem of AGORA 1.03 Acidaminococcus fermentans DSM 20731, a genome-scale metabolic model of Acidaminococcus fermentans DSM 20731. It holds 4 reactions and 4 genes.

reaction | equation | compartment | EC | gene rule | PMID
D-Fructose 1-Phosphate D-Glyceraldehyde-3-Phosphate-Lyase | D-Fructose 1-phosphate <=> Dihydroxyacetone phosphate + D-Glyceraldehyde | cytosol | 4.1.2.13 | g.2555.peg.482 | -
Fucokinase | ATP + L-fucose => ADP + L-Fucose 1-phosphate + H+ | cytosol | 2.7.1.52 | g.2555.peg.634 | -
Phosphomannomutase | D-Mannose 1-phosphate <=> D-Mannose 6-phosphate | cytosol | 5.4.2.8 | g.2555.peg.1436 | -
xylose isomerase | D-glucose <=> D-Fructose | cytosol | 5.3.1.5 | g.2555.peg.1015 | -

Genes: g.2555.peg.482, g.2555.peg.634, g.2555.peg.1436, g.2555.peg.1015